A KEGG organism pathway
Organism: Leclercia sp. Colony189 (Prokaryotes > Bacteria > Enterobacteria > Leclercia)
Projected from a reference pathway through KEGG orthologs, so not all of it need apply to this organism.

[Reaction sequence 1]
(1) Acetyl-[acyl-carrier protein] + Malonyl-[acyl-carrier protein] => Acetoacetyl-[acp]. Acetyl-[acyl-carrier protein] + Malonyl-[acyl-carrier protein] <=> Acetoacetyl-[acp] + CO2 + Acyl-carrier protein (R04355, EC 2.3.1.179, 2.3.1.41). Catalysed by 3-oxoacyl-[acyl-carrier-protein] synthase I: fabB (GNG29_15975), GNG29_21670; 3-oxoacyl-[acyl-carrier-protein] synthase II: fabF (GNG29_08710), GNG29_21685.
(2) Acetoacetyl-[acp] => (3R)-3-Hydroxybutanoyl-[acyl-carrier protein]. (3R)-3-Hydroxybutanoyl-[acyl-carrier protein] + NADP+ <=> Acetoacetyl-[acp] + NADPH + H+ (R04533, EC 1.1.1.100). Catalysed by 3-oxoacyl-[acyl-carrier protein] reductase: GNG29_06090, fabG (GNG29_08700), GNG29_13030, GNG29_16550, fabG (GNG29_21680).
(3) (3R)-3-Hydroxybutanoyl-[acyl-carrier protein] => But-2-enoyl-[acyl-carrier protein]. (3R)-3-Hydroxybutanoyl-[acyl-carrier protein] <=> But-2-enoyl-[acyl-carrier protein] + H2O (R04428, EC 4.2.1.59). Catalysed by 3-hydroxyacyl-[acyl-carrier protein] dehydratase / trans-2-decenoyl-[acyl-carrier protein] isomerase: fabA (GNG29_07920); 3-hydroxyacyl-[acyl-carrier-protein] dehydratase: fabZ (GNG29_04360).
(4) But-2-enoyl-[acyl-carrier protein] => Butyryl-[acp]. Butyryl-[acp] + NAD+ <=> But-2-enoyl-[acyl-carrier protein] + NADH + H+ (R04429, EC 1.3.1.9). Catalysed by enoyl-[acyl-carrier protein] reductase I: fabI (GNG29_12410). Alternatively: Butyryl-[acp] + NADP+ <=> But-2-enoyl-[acyl-carrier protein] + NADPH + H+ (R04430, EC 1.3.1.10). Catalysed by enoyl-[acyl-carrier protein] reductase I: fabI.
(5) Butyryl-[acp] + Malonyl-[acyl-carrier protein] => 3-Oxohexanoyl-[acp]. Butyryl-[acp] + Malonyl-[acyl-carrier protein] <=> 3-Oxohexanoyl-[acp] + CO2 + Acyl-carrier protein (R04952, EC 2.3.1.179, 2.3.1.41). Catalysed by 3-oxoacyl-[acyl-carrier-protein] synthase I: fabB, GNG29_21670; 3-oxoacyl-[acyl-carrier-protein] synthase II: fabF, GNG29_21685.
(6) 3-Oxohexanoyl-[acp] => (3R)-3-Hydroxyhexanoyl-[acyl-carrier protein]. (3R)-3-Hydroxyhexanoyl-[acyl-carrier protein] + NADP+ <=> 3-Oxohexanoyl-[acp] + NADPH + H+ (R04953, EC 1.1.1.100). Catalysed by 3-oxoacyl-[acyl-carrier protein] reductase: GNG29_06090, fabG, GNG29_13030, GNG29_16550.
(7) (3R)-3-Hydroxyhexanoyl-[acyl-carrier protein] => trans-Hex-2-enoyl-[acp]. (3R)-3-Hydroxyhexanoyl-[acyl-carrier protein] <=> trans-Hex-2-enoyl-[acp] + H2O (R04954, EC 4.2.1.59). Catalysed by 3-hydroxyacyl-[acyl-carrier protein] dehydratase / trans-2-decenoyl-[acyl-carrier protein] isomerase: fabA; 3-hydroxyacyl-[acyl-carrier-protein] dehydratase: fabZ.
(8) trans-Hex-2-enoyl-[acp] => Hexanoyl-[acp]. Hexanoyl-[acp] + NAD+ <=> trans-Hex-2-enoyl-[acp] + NADH + H+ (R04955, EC 1.3.1.9). Catalysed by enoyl-[acyl-carrier protein] reductase I: fabI. Alternatively: Hexanoyl-[acp] + NADP+ <=> trans-Hex-2-enoyl-[acp] + NADPH + H+ (R04956, EC 1.3.1.10). Catalysed by enoyl-[acyl-carrier protein] reductase I: fabI.
(9) Hexanoyl-[acp] + Malonyl-[acyl-carrier protein] => 3-Oxooctanoyl-[acp]. Hexanoyl-[acp] + Malonyl-[acyl-carrier protein] <=> 3-Oxooctanoyl-[acp] + CO2 + Acyl-carrier protein (R04957, EC 2.3.1.179, 2.3.1.41). Catalysed by 3-oxoacyl-[acyl-carrier-protein] synthase I: fabB, GNG29_21670; 3-oxoacyl-[acyl-carrier-protein] synthase II: fabF, GNG29_21685.
(10) 3-Oxooctanoyl-[acp] => (3R)-3-Hydroxyoctanoyl-[acyl-carrier protein]. (3R)-3-Hydroxyoctanoyl-[acyl-carrier protein] + NADP+ <=> 3-Oxooctanoyl-[acp] + NADPH + H+ (R04536, EC 1.1.1.100). Catalysed by 3-oxoacyl-[acyl-carrier protein] reductase: GNG29_06090, fabG, GNG29_13030, GNG29_16550.
(11) (3R)-3-Hydroxyoctanoyl-[acyl-carrier protein] => trans-Oct-2-enoyl-[acp]. (3R)-3-Hydroxyoctanoyl-[acyl-carrier protein] <=> trans-Oct-2-enoyl-[acp] + H2O (R04537, EC 4.2.1.59). Catalysed by 3-hydroxyacyl-[acyl-carrier protein] dehydratase / trans-2-decenoyl-[acyl-carrier protein] isomerase: fabA; 3-hydroxyacyl-[acyl-carrier-protein] dehydratase: fabZ.
(12) trans-Oct-2-enoyl-[acp] => Octanoyl-[acp]. Octanoyl-[acp] + NAD+ <=> trans-Oct-2-enoyl-[acp] + NADH + H+ (R04958, EC 1.3.1.9). Catalysed by enoyl-[acyl-carrier protein] reductase I: fabI. Alternatively: Octanoyl-[acp] + NADP+ <=> trans-Oct-2-enoyl-[acp] + NADPH + H+ (R04959, EC 1.3.1.10). Catalysed by enoyl-[acyl-carrier protein] reductase I: fabI.
(13) Octanoyl-[acp] + Malonyl-[acyl-carrier protein] => 3-Oxodecanoyl-[acp]. Octanoyl-[acp] + Malonyl-[acyl-carrier protein] <=> 3-Oxodecanoyl-[acp] + CO2 + Acyl-carrier protein (R04960, EC 2.3.1.179, 2.3.1.41). Catalysed by 3-oxoacyl-[acyl-carrier-protein] synthase I: fabB, GNG29_21670; 3-oxoacyl-[acyl-carrier-protein] synthase II: fabF, GNG29_21685.
(14) 3-Oxodecanoyl-[acp] => (3R)-3-Hydroxydecanoyl-[acyl-carrier protein]. (3R)-3-Hydroxydecanoyl-[acyl-carrier protein] + NADP+ <=> 3-Oxodecanoyl-[acp] + NADPH (R04534, EC 1.1.1.100). Catalysed by 3-oxoacyl-[acyl-carrier protein] reductase: GNG29_06090, fabG, GNG29_13030, GNG29_16550.
(15) (3R)-3-Hydroxydecanoyl-[acyl-carrier protein] => trans-Dec-2-enoyl-[acp]. (3R)-3-Hydroxydecanoyl-[acyl-carrier protein] <=> trans-Dec-2-enoyl-[acp] + H2O (R04535, EC 4.2.1.59). Catalysed by 3-hydroxyacyl-[acyl-carrier protein] dehydratase / trans-2-decenoyl-[acyl-carrier protein] isomerase: fabA; 3-hydroxyacyl-[acyl-carrier-protein] dehydratase: fabZ.
(16) trans-Dec-2-enoyl-[acp] => Decanoyl-[acp]. Decanoyl-[acp] + NAD+ <=> trans-Dec-2-enoyl-[acp] + NADH + H+ (R04961, EC 1.3.1.9). Catalysed by enoyl-[acyl-carrier protein] reductase I: fabI. Alternatively: Decanoyl-[acp] + NADP+ <=> trans-Dec-2-enoyl-[acp] + NADPH + H+ (R04962, EC 1.3.1.10). Catalysed by enoyl-[acyl-carrier protein] reductase I: fabI.
(17) Decanoyl-[acp] + Malonyl-[acyl-carrier protein] => 3-Oxododecanoyl-[acp]. Decanoyl-[acp] + Malonyl-[acyl-carrier protein] <=> 3-Oxododecanoyl-[acp] + CO2 + Acyl-carrier protein (R04963, EC 2.3.1.179, 2.3.1.41). Catalysed by 3-oxoacyl-[acyl-carrier-protein] synthase I: fabB, GNG29_21670; 3-oxoacyl-[acyl-carrier-protein] synthase II: fabF, GNG29_21685.
(18) 3-Oxododecanoyl-[acp] => (3R)-3-Hydroxydodecanoyl-[acyl-carrier protein]. (3R)-3-Hydroxydodecanoyl-[acyl-carrier protein] + NADP+ <=> 3-Oxododecanoyl-[acp] + NADPH + H+ (R04964, EC 1.1.1.100). Catalysed by 3-oxoacyl-[acyl-carrier protein] reductase: GNG29_06090, fabG, GNG29_13030, GNG29_16550.
(19) (3R)-3-Hydroxydodecanoyl-[acyl-carrier protein] => trans-Dodec-2-enoyl-[acp]. (3R)-3-Hydroxydodecanoyl-[acyl-carrier protein] <=> trans-Dodec-2-enoyl-[acp] + H2O (R04965, EC 4.2.1.59). Catalysed by 3-hydroxyacyl-[acyl-carrier protein] dehydratase / trans-2-decenoyl-[acyl-carrier protein] isomerase: fabA; 3-hydroxyacyl-[acyl-carrier-protein] dehydratase: fabZ.
(20) trans-Dodec-2-enoyl-[acp] => Dodecanoyl-[acyl-carrier protein]. Dodecanoyl-[acyl-carrier protein] + NAD+ <=> trans-Dodec-2-enoyl-[acp] + NADH + H+ (R04724, EC 1.3.1.9). Catalysed by enoyl-[acyl-carrier protein] reductase I: fabI. Alternatively: Dodecanoyl-[acyl-carrier protein] + NADP+ <=> trans-Dodec-2-enoyl-[acp] + NADPH + H+ (R04725, EC 1.3.1.10). Catalysed by enoyl-[acyl-carrier protein] reductase I: fabI.
(21) Dodecanoyl-[acyl-carrier protein] + Malonyl-[acyl-carrier protein] => 3-Oxotetradecanoyl-[acp]. Dodecanoyl-[acyl-carrier protein] + Malonyl-[acyl-carrier protein] <=> 3-Oxotetradecanoyl-[acp] + CO2 + Acyl-carrier protein (R04726, EC 2.3.1.179, 2.3.1.41). Catalysed by 3-oxoacyl-[acyl-carrier-protein] synthase I: fabB, GNG29_21670; 3-oxoacyl-[acyl-carrier-protein] synthase II: fabF, GNG29_21685.
(22) 3-Oxotetradecanoyl-[acp] => (3R)-3-Hydroxytetradecanoyl-[acyl-carrier protein]. (3R)-3-Hydroxytetradecanoyl-[acyl-carrier protein] + NADP+ <=> 3-Oxotetradecanoyl-[acp] + NADPH + H+ (R04566, EC 1.1.1.100). Catalysed by 3-oxoacyl-[acyl-carrier protein] reductase: GNG29_06090, fabG, GNG29_13030, GNG29_16550.
(23) (3R)-3-Hydroxytetradecanoyl-[acyl-carrier protein] => trans-Tetradec-2-enoyl-[acp]. (3R)-3-Hydroxytetradecanoyl-[acyl-carrier protein] <=> trans-Tetradec-2-enoyl-[acp] + H2O (R04568, EC 4.2.1.59). Catalysed by 3-hydroxyacyl-[acyl-carrier protein] dehydratase / trans-2-decenoyl-[acyl-carrier protein] isomerase: fabA; 3-hydroxyacyl-[acyl-carrier-protein] dehydratase: fabZ.
(24) trans-Tetradec-2-enoyl-[acp] => Tetradecanoyl-[acp]. Tetradecanoyl-[acp] + NAD+ <=> trans-Tetradec-2-enoyl-[acp] + NADH + H+ (R04966, EC 1.3.1.9). Catalysed by enoyl-[acyl-carrier protein] reductase I: fabI. Alternatively: Tetradecanoyl-[acp] + NADP+ <=> trans-Tetradec-2-enoyl-[acp] + NADPH + H+ (R04967, EC 1.3.1.10). Catalysed by enoyl-[acyl-carrier protein] reductase I: fabI.
(25) Tetradecanoyl-[acp] + Malonyl-[acyl-carrier protein] => 3-Oxohexadecanoyl-[acp]. Tetradecanoyl-[acp] + Malonyl-[acyl-carrier protein] <=> 3-Oxohexadecanoyl-[acp] + CO2 + Acyl-carrier protein (R04968, EC 2.3.1.179, 2.3.1.41). Catalysed by 3-oxoacyl-[acyl-carrier-protein] synthase I: fabB, GNG29_21670; 3-oxoacyl-[acyl-carrier-protein] synthase II: fabF, GNG29_21685.
(26) 3-Oxohexadecanoyl-[acp] => (3R)-3-Hydroxypalmitoyl-[acyl-carrier protein]. (3R)-3-Hydroxypalmitoyl-[acyl-carrier protein] + NADP+ <=> 3-Oxohexadecanoyl-[acp] + NADPH + H+ (R04543, EC 1.1.1.100). Catalysed by 3-oxoacyl-[acyl-carrier protein] reductase: GNG29_06090, fabG, GNG29_13030, GNG29_16550.
(27) (3R)-3-Hydroxypalmitoyl-[acyl-carrier protein] => trans-Hexadec-2-enoyl-[acp]. (3R)-3-Hydroxypalmitoyl-[acyl-carrier protein] <=> trans-Hexadec-2-enoyl-[acp] + H2O (R04544, EC 4.2.1.59). Catalysed by 3-hydroxyacyl-[acyl-carrier protein] dehydratase / trans-2-decenoyl-[acyl-carrier protein] isomerase: fabA; 3-hydroxyacyl-[acyl-carrier-protein] dehydratase: fabZ.
(28) trans-Hexadec-2-enoyl-[acp] => Hexadecanoyl-[acp]. Hexadecanoyl-[acp] + NAD+ <=> trans-Hexadec-2-enoyl-[acp] + NADH + H+ (R04969, EC 1.3.1.9). Catalysed by enoyl-[acyl-carrier protein] reductase I: fabI. Alternatively: Hexadecanoyl-[acp] + NADP+ <=> trans-Hexadec-2-enoyl-[acp] + NADPH + H+ (R04970, EC 1.3.1.10). Catalysed by enoyl-[acyl-carrier protein] reductase I: fabI.

[Reaction sequence 2 (genes listed for only part of it)]
(1) Palmitoyl-CoA => trans-Hexadec-2-enoyl-CoA. Palmitoyl-CoA + FAD <=> trans-Hexadec-2-enoyl-CoA + FADH2 (R01279, EC 1.3.99.-). Catalysed by acyl-CoA dehydrogenase: GNG29_04565.
(2) trans-Hexadec-2-enoyl-CoA <=> (S)-3-Hydroxyhexadecanoyl-CoA. (S)-3-Hydroxyhexadecanoyl-CoA <=> trans-Hexadec-2-enoyl-CoA + H2O (R04738, EC 4.2.1.17). Catalysed by enoyl-CoA hydratase: GNG29_12055; 3-hydroxyacyl-CoA dehydrogenase / enoyl-CoA hydratase / 3-hydroxybutyryl-CoA epimerase: fadJ (GNG29_16025); 3-hydroxyacyl-CoA dehydrogenase / enoyl-CoA hydratase / 3-hydroxybutyryl-CoA epimerase / enoyl-CoA isomerase: fadB (GNG29_21895).
(3) (S)-3-Hydroxyhexadecanoyl-CoA <=> 3-Oxopalmitoyl-CoA. (S)-3-Hydroxyhexadecanoyl-CoA + NAD+ <=> 3-Oxopalmitoyl-CoA + NADH + H+ (R04737, EC 1.1.1.35). Catalysed by 3-hydroxyacyl-CoA dehydrogenase / enoyl-CoA hydratase / 3-hydroxybutyryl-CoA epimerase: fadJ; 3-hydroxyacyl-CoA dehydrogenase / enoyl-CoA hydratase / 3-hydroxybutyryl-CoA epimerase / enoyl-CoA isomerase: fadB.
(4) 3-Oxopalmitoyl-CoA <=> Tetradecanoyl-CoA + Acetyl-CoA. Tetradecanoyl-CoA + Acetyl-CoA <=> CoA + 3-Oxopalmitoyl-CoA (R03991, EC 2.3.1.16). Catalysed by acetyl-CoA acyltransferase: fadI (GNG29_16030), fadA (GNG29_21900).
(5) Tetradecanoyl-CoA => trans-Tetradec-2-enoyl-CoA. Tetradecanoyl-CoA + FAD <=> trans-Tetradec-2-enoyl-CoA + FADH2 (R03990, EC 1.3.99.-). Catalysed by acyl-CoA dehydrogenase: GNG29_04565.
(6) trans-Tetradec-2-enoyl-CoA <=> (S)-3-Hydroxytetradecanoyl-CoA. (S)-3-Hydroxytetradecanoyl-CoA <=> trans-Tetradec-2-enoyl-CoA + H2O (R04740, EC 4.2.1.17). Catalysed by enoyl-CoA hydratase: GNG29_12055; 3-hydroxyacyl-CoA dehydrogenase / enoyl-CoA hydratase / 3-hydroxybutyryl-CoA epimerase: fadJ; 3-hydroxyacyl-CoA dehydrogenase / enoyl-CoA hydratase / 3-hydroxybutyryl-CoA epimerase / enoyl-CoA isomerase: fadB.
(7) (S)-3-Hydroxytetradecanoyl-CoA <=> 3-Oxotetradecanoyl-CoA. (S)-3-Hydroxytetradecanoyl-CoA + NAD+ <=> 3-Oxotetradecanoyl-CoA + NADH (R04739, EC 1.1.1.35). Catalysed by 3-hydroxyacyl-CoA dehydrogenase / enoyl-CoA hydratase / 3-hydroxybutyryl-CoA epimerase: fadJ; 3-hydroxyacyl-CoA dehydrogenase / enoyl-CoA hydratase / 3-hydroxybutyryl-CoA epimerase / enoyl-CoA isomerase: fadB.
(8) 3-Oxotetradecanoyl-CoA <=> Lauroyl-CoA + Acetyl-CoA. Lauroyl-CoA + Acetyl-CoA <=> CoA + 3-Oxotetradecanoyl-CoA (R03858, EC 2.3.1.16). Catalysed by acetyl-CoA acyltransferase: fadI, fadA.
(9) Lauroyl-CoA => 2-trans-Dodecenoyl-CoA. Lauroyl-CoA + FAD <=> 2-trans-Dodecenoyl-CoA + FADH2 (R03857, EC 1.3.99.-). Catalysed by acyl-CoA dehydrogenase: GNG29_04565.
(10) 2-trans-Dodecenoyl-CoA <=> (S)-3-Hydroxydodecanoyl-CoA. (S)-3-Hydroxydodecanoyl-CoA <=> 2-trans-Dodecenoyl-CoA + H2O (R04170, EC 4.2.1.17). Catalysed by enoyl-CoA hydratase: GNG29_12055; 3-hydroxyacyl-CoA dehydrogenase / enoyl-CoA hydratase / 3-hydroxybutyryl-CoA epimerase: fadJ; 3-hydroxyacyl-CoA dehydrogenase / enoyl-CoA hydratase / 3-hydroxybutyryl-CoA epimerase / enoyl-CoA isomerase: fadB.
(11) (S)-3-Hydroxydodecanoyl-CoA <=> 3-Oxododecanoyl-CoA. (S)-3-Hydroxydodecanoyl-CoA + NAD+ <=> 3-Oxododecanoyl-CoA + NADH + H+ (R04741, EC 1.1.1.35). Catalysed by 3-hydroxyacyl-CoA dehydrogenase / enoyl-CoA hydratase / 3-hydroxybutyryl-CoA epimerase: fadJ; 3-hydroxyacyl-CoA dehydrogenase / enoyl-CoA hydratase / 3-hydroxybutyryl-CoA epimerase / enoyl-CoA isomerase: fadB.
(12) 3-Oxododecanoyl-CoA <=> Decanoyl-CoA + Acetyl-CoA. Decanoyl-CoA + Acetyl-CoA <=> CoA + 3-Oxododecanoyl-CoA (R04742, EC 2.3.1.16). Catalysed by acetyl-CoA acyltransferase: fadI, fadA.
(13) Decanoyl-CoA => trans-Dec-2-enoyl-CoA. Decanoyl-CoA + FAD <=> trans-Dec-2-enoyl-CoA + FADH2 (R04754, EC 1.3.99.-). Catalysed by acyl-CoA dehydrogenase: GNG29_04565.
(14) trans-Dec-2-enoyl-CoA <=> (S)-Hydroxydecanoyl-CoA. (S)-Hydroxydecanoyl-CoA <=> trans-Dec-2-enoyl-CoA + H2O (R04744, EC 4.2.1.17). Catalysed by enoyl-CoA hydratase: GNG29_12055; 3-hydroxyacyl-CoA dehydrogenase / enoyl-CoA hydratase / 3-hydroxybutyryl-CoA epimerase: fadJ; 3-hydroxyacyl-CoA dehydrogenase / enoyl-CoA hydratase / 3-hydroxybutyryl-CoA epimerase / enoyl-CoA isomerase: fadB.
(15) (S)-Hydroxydecanoyl-CoA <=> 3-Oxodecanoyl-CoA. Reaction R04743. No gene is listed for this step.
(16) 3-Oxodecanoyl-CoA <=> Octanoyl-CoA + Acetyl-CoA. Octanoyl-CoA + Acetyl-CoA <=> CoA + 3-Oxodecanoyl-CoA (R03778, EC 2.3.1.16). Catalysed by acetyl-CoA acyltransferase: fadI, fadA.
(17) Octanoyl-CoA => trans-Oct-2-enoyl-CoA. Octanoyl-CoA + FAD <=> trans-Oct-2-enoyl-CoA + FADH2 (R03777, EC 1.3.99.-). Catalysed by acyl-CoA dehydrogenase: GNG29_04565.
(18) trans-Oct-2-enoyl-CoA <=> (S)-3-Hydroxyoctanoyl-CoA. (S)-3-Hydroxyoctanoyl-CoA <=> trans-Oct-2-enoyl-CoA + H2O (R04746, EC 4.2.1.17). Catalysed by enoyl-CoA hydratase: GNG29_12055; 3-hydroxyacyl-CoA dehydrogenase / enoyl-CoA hydratase / 3-hydroxybutyryl-CoA epimerase: fadJ; 3-hydroxyacyl-CoA dehydrogenase / enoyl-CoA hydratase / 3-hydroxybutyryl-CoA epimerase / enoyl-CoA isomerase: fadB.
(19) (S)-3-Hydroxyoctanoyl-CoA <=> 3-Oxooctanoyl-CoA. (S)-3-Hydroxyoctanoyl-CoA + NAD+ <=> 3-Oxooctanoyl-CoA + NADH + H+ (R04745, EC 1.1.1.35). Catalysed by 3-hydroxyacyl-CoA dehydrogenase / enoyl-CoA hydratase / 3-hydroxybutyryl-CoA epimerase: fadJ; 3-hydroxyacyl-CoA dehydrogenase / enoyl-CoA hydratase / 3-hydroxybutyryl-CoA epimerase / enoyl-CoA isomerase: fadB.
(20) 3-Oxooctanoyl-CoA <=> Hexanoyl-CoA + Acetyl-CoA. Hexanoyl-CoA + Acetyl-CoA <=> CoA + 3-Oxooctanoyl-CoA (R04747, EC 2.3.1.16). Catalysed by acetyl-CoA acyltransferase: fadI, fadA.
(21) Hexanoyl-CoA => trans-Hex-2-enoyl-CoA. Hexanoyl-CoA + FAD <=> trans-Hex-2-enoyl-CoA + FADH2 (R04751, EC 1.3.99.-). Catalysed by acyl-CoA dehydrogenase: GNG29_04565.
(22) trans-Hex-2-enoyl-CoA <=> (S)-Hydroxyhexanoyl-CoA. (S)-Hydroxyhexanoyl-CoA <=> trans-Hex-2-enoyl-CoA + H2O (R04749, EC 4.2.1.17). Catalysed by enoyl-CoA hydratase: GNG29_12055; 3-hydroxyacyl-CoA dehydrogenase / enoyl-CoA hydratase / 3-hydroxybutyryl-CoA epimerase: fadJ; 3-hydroxyacyl-CoA dehydrogenase / enoyl-CoA hydratase / 3-hydroxybutyryl-CoA epimerase / enoyl-CoA isomerase: fadB.
(23) (S)-Hydroxyhexanoyl-CoA <=> 3-Oxohexanoyl-CoA. (S)-Hydroxyhexanoyl-CoA + NAD+ <=> 3-Oxohexanoyl-CoA + NADH + H+ (R04748, EC 1.1.1.35). Catalysed by 3-hydroxyacyl-CoA dehydrogenase / enoyl-CoA hydratase / 3-hydroxybutyryl-CoA epimerase: fadJ; 3-hydroxyacyl-CoA dehydrogenase / enoyl-CoA hydratase / 3-hydroxybutyryl-CoA epimerase / enoyl-CoA isomerase: fadB.
(24) 3-Oxohexanoyl-CoA <=> Butanoyl-CoA + Acetyl-CoA. Acetyl-CoA + Butanoyl-CoA <=> CoA + 3-Oxohexanoyl-CoA (R01177, EC 2.3.1.16, 2.3.1.9). Catalysed by acetyl-CoA C-acetyltransferase: GNG29_18670; acetyl-CoA acyltransferase: fadI, fadA.
(25) Butanoyl-CoA <=> Crotonoyl-CoA. Butanoyl-CoA + FAD <=> FADH2 + Crotonoyl-CoA (R01175, EC 1.3.99.-). Catalysed by acyl-CoA dehydrogenase: GNG29_04565.
(26) Crotonoyl-CoA <=> (S)-3-Hydroxybutanoyl-CoA. (S)-3-Hydroxybutanoyl-CoA <=> Crotonoyl-CoA + H2O (R03026, EC 4.2.1.17). Catalysed by enoyl-CoA hydratase: GNG29_12055; 3-hydroxyacyl-CoA dehydrogenase / enoyl-CoA hydratase / 3-hydroxybutyryl-CoA epimerase: fadJ; 3-hydroxyacyl-CoA dehydrogenase / enoyl-CoA hydratase / 3-hydroxybutyryl-CoA epimerase / enoyl-CoA isomerase: fadB.
(27) (S)-3-Hydroxybutanoyl-CoA <=> Acetoacetyl-CoA. (S)-3-Hydroxybutanoyl-CoA + NAD+ <=> Acetoacetyl-CoA + NADH + H+ (R01975, EC 1.1.1.35). Catalysed by 3-hydroxyacyl-CoA dehydrogenase / enoyl-CoA hydratase / 3-hydroxybutyryl-CoA epimerase: fadJ; 3-hydroxyacyl-CoA dehydrogenase / enoyl-CoA hydratase / 3-hydroxybutyryl-CoA epimerase / enoyl-CoA isomerase: fadB.
(28) Acetoacetyl-CoA <=> Acetyl-CoA. 2 Acetyl-CoA <=> CoA + Acetoacetyl-CoA (R00238, EC 2.3.1.16, 2.3.1.9). Catalysed by acetyl-CoA C-acetyltransferase: GNG29_18670; acetyl-CoA acyltransferase: fadI, fadA.

[Reaction sequence 3 (genes listed for only part of it)]
(1) Acetyl-CoA => Malonyl-CoA. ATP + Acetyl-CoA + HCO3- <=> ADP + Orthophosphate + Malonyl-CoA (R00742, EC 6.4.1.2). Catalysed by acetyl-CoA carboxylase, biotin carboxylase subunit: accC (GNG29_20640); acetyl-CoA carboxylase carboxyl transferase subunit alpha: accA (GNG29_04385); acetyl-CoA carboxylase carboxyl transferase subunit beta: accD (GNG29_15940); acetyl-CoA carboxylase biotin carboxyl carrier protein: accB (GNG29_20635).
(2) Malonyl-CoA => Malonyl-[acyl-carrier protein]. Malonyl-CoA + Acyl-carrier protein <=> CoA + Malonyl-[acyl-carrier protein] (R01626, EC 2.3.1.39). Catalysed by [acyl-carrier-protein] S-malonyltransferase: fabD (GNG29_08695).
(3) From the substrate of step 1: Acetyl-CoA => Acetyl-[acyl-carrier protein]. Reaction R01624. No gene is listed for this step.
(4) Acetyl-[acyl-carrier protein] + Malonyl-[acyl-carrier protein] => Acetoacetyl-[acp]. Reaction R04355 (fabB, GNG29_21670, fabF, GNG29_21685), as in step 1 of reaction sequence 1.
- Alternative to steps 3-4: Acetyl-CoA + Malonyl-[acyl-carrier protein] => Acetoacetyl-[acp]. Acetyl-CoA + Malonyl-[acyl-carrier protein] <=> Acetoacetyl-[acp] + CoA + CO2 (R10707, EC 2.3.1.180). Catalysed by 3-oxoacyl-[acyl-carrier-protein] synthase III: fabH (GNG29_08690).

[Further reactions]
- Hexadecanoic acid => Palmitoyl-CoA. ATP + Hexadecanoic acid + CoA <=> AMP + Palmitoyl-CoA + Diphosphate (R01280, EC 6.2.1.3). Catalysed by long-chain-fatty-acid---CoA ligase: fadD (GNG29_13205).
- Hexadecanoyl-[acp] => 3-Oxostearoyl-[acp]. Hexadecanoyl-[acp] + Malonyl-[acyl-carrier protein] <=> 3-Oxostearoyl-[acp] + Acyl-carrier protein + CO2 (R07762, EC 2.3.1.179, 2.3.1.41). Catalysed by 3-oxoacyl-[acyl-carrier-protein] synthase I: fabB, GNG29_21670; 3-oxoacyl-[acyl-carrier-protein] synthase II: fabF, GNG29_21685.
- 3-Oxostearoyl-[acp] => (3R)-3-Hydroxyoctadecanoyl-[acyl-carrier protein]. 3-Oxostearoyl-[acp] + NADPH + H+ <=> (3R)-3-Hydroxyoctadecanoyl-[acyl-carrier protein] + NADP+ (R07763, EC 1.1.1.100). Catalysed by 3-oxoacyl-[acyl-carrier protein] reductase: GNG29_06090, fabG, GNG29_13030, GNG29_16550.
- (3R)-3-Hydroxyoctadecanoyl-[acyl-carrier protein] => (2E)-Octadecenoyl-[acp]. (3R)-3-Hydroxyoctadecanoyl-[acyl-carrier protein] <=> (2E)-Octadecenoyl-[acp] + H2O (R07764, EC 2.3.1.-, 4.2.1.-). Catalysed by 3-hydroxyacyl-[acyl-carrier-protein] dehydratase: fabZ.
- (2E)-Octadecenoyl-[acp] => Octadecanoyl-[acyl-carrier protein]. (2E)-Octadecenoyl-[acp] + NADH + H+ <=> Octadecanoyl-[acyl-carrier protein] + NAD+ (R07765, EC 1.3.1.9). Catalysed by enoyl-[acyl-carrier protein] reductase I: fabI.

This pathway is Fatty acid metabolism - Leclercia sp. Colony189.
KEGG pathway ler01212
Class: Pathway map

[Modules complete in this genome]
- beta-Oxidation, acyl-CoA synthesis (M00086)
- Fatty acid biosynthesis, initiation (M00082)
- Fatty acid biosynthesis, elongation (M00083)
- beta-Oxidation (M00087)
